Path2Models BMID000000142630: D-Arginine and D-ornithine metabolism
Organism: Bacillus subtilis subsp. natto (strain BEST195)
3 reactions and 1 gene.
The model assigns no subsystems; reactions are grouped by the KEGG pathway of their KEGG reaction, so a group may be only a fragment of its pathway. Arrows are two-way because the pipeline did not curate directions.

reaction | equation | compartment | EC | gene rule | PMID
MNXR15203_i: D-Arginine:2-oxoglutarate aminotransferase | D-argininium(1+) + a 2-oxocarboxylate <=> 5-guanidino-2-oxopentanoate + a D-amino acid | intracellular | 2.6.1.21 | BSNT_01657 | -
MNXR15056_i: D-Ornithine:2-oxoglutarate aminotransferase | D-ornithinium(1+) + a 2-oxocarboxylate <=> 5-amino-2-oxopentanoic acid zwitterion + a D-amino acid | intracellular | 2.6.1.21 | BSNT_01657 | -
MNXR1771_i: D-Ornithine:oxygen oxidoreductase (deaminating) | NH4(+) + 5-amino-2-oxopentanoic acid zwitterion + hydrogen peroxide <=> D-ornithinium(1+) + H2O + dioxygen | intracellular | 1.4.3.3 | BSNT_01657 | -